One subsystem of Path2Models BMID000000142207, a genome-scale metabolic model of Anabaena sp. 90: 8 reactions and 5 genes.
The model assigns no subsystems; reactions are grouped by the KEGG pathway of their KEGG reaction, so a group may be only a fragment of its pathway. Arrows are two-way because the pipeline did not curate directions.

- H2O + dioxygen + pyridoxaminium(1+) ⇌ NH4(+) + hydrogen peroxide + pyridoxal in the intracellular. Pyridoxamine:oxygen oxidoreductase (deaminating) (EC 1.4.3.5), encoded by ANA_C12223.
- H2O + pyridoxamine 5'-phosphate(1-) + dioxygen ⇌ NH4(+) + pyridoxal 5'-phosphate + hydrogen peroxide in the intracellular. Pyridoxamine-5'-phosphate:oxygen oxidoreductase (deaminating) (EC 1.4.3.5), encoded by ANA_C12223.
- dioxygen + pyridoxine 5'-phosphate(2-) ⇌ pyridoxal 5'-phosphate + hydrogen peroxide in the intracellular. Pyridoxine 5-phosphate:oxygen oxidoreductase (EC 1.4.3.5), encoded by ANA_C12223.
- dioxygen + pyridoxine ⇌ hydrogen peroxide + pyridoxal in the intracellular. Pyridoxine:oxygen oxidoreductase (deaminating) (EC 1.1.3.12, 1.4.3.5), encoded by ANA_C12223.
- H(+) + pyridoxal + NADPH ⇌ pyridoxine + NADP(+) in the intracellular. Pyridoxine:NADP+ 4-oxidoreductase (EC 1.1.1.65), encoded by ANA_C12223.
- 2 H(+) + NADH(2-) + (2S)-2-amino-3-oxo-4-(phosphonatooxy)butanoate ⇌ 4-(phosphonooxy)-L-threonine + NAD(+) in the intracellular. NAD-dependent threonine 4-phosphate dehydrogenase (EC 1.1.1.262), encoded by ANA_C10825.
- H2O + 4-(phosphonooxy)-L-threonine ⇌ 4-hydroxy-L-threonine + phosphate in the intracellular. O-Phospho-4-hydroxy-L-threonine phospho-lyase (adding water) (EC 4.2.3.1), encoded by ANA_C13331 or ANA_C20238.
- H(+) + 2 H2O + pyridoxine 5'-phosphate(2-) + phosphate ⇌ 3-ammonio-2-oxopropyl phosphate(1-) + 1-deoxy-D-xylulose 5-phosphate(2-) in the intracellular. pyridoxine 5'-phosphate synthase (EC 2.6.99.2), encoded by ANA_C11228.

Genes: ANA_C12223, ANA_C13331, ANA_C20238, ANA_C10825, ANA_C11228

Subsystem: Vitamin B6 metabolism